Lipoic acid metabolism in Streptococcus uberis (strain ATCC BAA-854 / 0140J)
Subsystem of Path2Models BMID000000141797, a genome-scale metabolic model of Streptococcus uberis (strain ATCC BAA-854 / 0140J). It holds 2 reactions and 2 genes.
The model assigns no subsystems; reactions are grouped by the KEGG pathway of their KEGG reaction, so a group may be only a fragment of its pathway. Arrows are two-way because the pipeline did not curate directions.

- AMP + a [lipoyl-carrier protein] N6-lipoyl-L-lysine ⇌ lipoyl-AMP(1-) + apoprotein in the intracellular. R07771 (EC 2.7.7.63), encoded by SUB1098.
- H(+) + lipoate + ATP ⇌ diphosphate(3-) + lipoyl-AMP(1-) in the intracellular. ATP:lipoate adenylyltransferase (EC 2.7.7.63), encoded by SUB1098 or MetaCyc_GJ7D_1135_MONOMER.